Sterol Biosynthesis in an organism or community that the file does not name
Subsystem of yeast-GEM (sys-bio/antimony), a genome-scale metabolic model of an organism or community that the file does not name. It holds 7 reactions and 5 genes.
The model file names no subsystems; reactions are grouped by the subsystem or pathway that their identifiers have in BiGG, VMH, KEGG or MetaCyc, so a group may be only a fragment of its pathway.

1. hydroxymethylglutaryl CoA reductase, EC 1.1.1.34
   3-hydroxy-3-methylglutaryl-CoA + 2 H+ + 2 NADPH -> (R)-mevalonate + CoA + 2 NADP(+)  (cytoplasm)
   Genes: HMG2 or HMG1
   KEGG R02082; MetaNetX MNXR107304
   Note: alternative MetaNetX ID MNXR100659 (PR #220)

2. mevalonate kinase (atp), EC 2.7.1.36
   (R)-mevalonate + ATP -> (R)-5-phosphomevalonic acid + ADP + H+  (cytoplasm)
   Genes: ERG12
   KEGG R02245; MetaNetX MNXR101495

3. phosphomevalonate kinase, EC 2.7.4.2
   (R)-5-phosphomevalonic acid + ATP -> (R)-5-diphosphomevalonic acid + ADP  (cytoplasm)
   Genes: ERG8
   KEGG R03245; MetaNetX MNXR103043

4. mevalonate pyrophoshate decarboxylase, EC 4.1.1.33
   (R)-5-diphosphomevalonic acid + ATP -> ADP + CO2 + isopentenyl diphosphate + phosphate  (cytoplasm)
   Genes: MVD1
   KEGG R01121; MetaNetX MNXR97776

5. mevalonate kinase (ctp), EC 2.7.1.36
   (R)-mevalonate + CTP -> (R)-5-phosphomevalonic acid + CDP + H+  (cytoplasm)
   Genes: ERG12
   MetaNetX MNXR101496

6. mevalonate kinase (gtp), EC 2.7.1.36
   (R)-mevalonate + GTP -> (R)-5-phosphomevalonic acid + GDP + H+  (cytoplasm)
   Genes: ERG12
   MetaNetX MNXR101497

7. mevalonate kinase (UTP), EC 2.7.1.36
   (R)-mevalonate + UTP -> (R)-5-phosphomevalonic acid + H+ + UDP  (cytoplasm)
   Genes: ERG12
   MetaNetX MNXR101498

Genes: HMG2, HMG1, ERG12, MVD1, ERG8